pairedModel_1A01_Kbase.sbml_B2R09_Kbase (ashi198/FBA_analysis): Exchange
Organism: an organism or community that the file does not name
151 reactions.
The model file names no subsystems; reactions are grouped by the subsystem or pathway that their identifiers have in BiGG, VMH, KEGG or MetaCyc, so a group may be only a fragment of its pathway.

Boundary reactions, compartment u, both ways: H2O; O2; Phosphate; CO2; PPi; NH3; S-Adenosyl-L-methionine; L-Glutamate; D-Glucose; Heme; Acetate; Mn2+; Glycine; Zn2+; L-Alanine; Succinate; L-Lysine; L-Aspartate; Formate; Sulfate; L-Arginine; L-Glutamine; L-Serine; Cu2+; L-Methionine; Ca2+; Ornithine; L-Tryptophan; L-Phenylalanine; H+; L-Tyrosine; Urea; Sucrose; D-glucose-6-phosphate; Glycerol-3-phosphate; D-Fructose; L-Cysteine; Uracil; Choline; Cl-; Glycerol; BIOT; D-Ribose; Fumarate; L-Leucine; Methanol; D-Alanine; Putrescine; L-Histidine; N-Acetyl-D-glucosamine; L-Proline; L-Malate; L-Asparagine; 4-Hydroxybenzoate; Citrate; D-Mannose; Co2+; L-Valine; L-Lactate; L-Threonine; Calomide; Maltose; Oxalate; Adenosine; Thymidine; K+; Taurine; Palmitate; Pyridoxal; Niacin; Riboflavin; D-mannose-6-phosphate; Ni2+; Inosine; Uridine; Mg; Spermidine; Carnitine; GLUM; Deoxyguanosine; Thiamin; Cytosine; XAN; D-Mannitol; L-Isoleucine; Nicotinamide ribonucleotide; TTP; Cytidine; Folate; Deoxyuridine; Deoxyadenosine; Hg2+; BET; Sorbitol; Cbl; D-Methionine; PAN; Deoxycytidine; Ala-Ala; TRHL; Na+; Cd2+; Cys-Gly; Salicin; ocdca; Chitobiose; Dulcose; Amylotriose; Maltohexaose; L-Fucose 1-phosphate; L-Methionine S-oxide; Ciliatine; Melibiose; Deoxyinosine; Phenylpropanoate; Vitamin B12; Enterobactin; Ursin; Ferrichrome; Fe(III)dicitrate; Fe-enterochlin; Myristic acid; Pb; Phosphonate; crotonobetaine; Butyro-betaine; alpha-Mannosylglycerate; Fe2+; fe3; L-methionine R-oxide; Gly-Gln; gly-asn-L; ala-L-Thr-L; Ala-Leu; Ala-His; L-alanylglycine; ala-L-glu-L; Ala-Gln; gly-pro-L; gly-asp-L; met-L-ala-L; Gly-Met; gly-glu-L; ala-L-asp-L; ARSENOBETAINE; 1,2-Diacyl-sn-glycerol dioctadecanoyl; tungstate; Gly-Cys; Gly-Leu; Gly-Phe.

Boundary reactions, compartment u, both ways: Gly-Tyr.